One subsystem of KBase model GCF_001606025.1, a genome-scale metabolic model of Psychrobacter alimentarius: 11 reactions and 9 genes.
The model file names no subsystems; reactions are grouped by the subsystem or pathway that their identifiers have in BiGG, VMH, KEGG or MetaCyc, so a group may be only a fragment of its pathway.

- NAD + CoA + 3-Oxo-2-methylpropanoate <-> NADH + CO2 + Propionyl-CoA in the cytosol. 2-Methyl-3-oxopropanoate:NAD+ oxidoreductase (CoA-propanoylating) (EC 1.2.1.27), encoded by A3K91_RS07685.
- H2O + Oxaloacetate + Propionyl-CoA -> CoA + H+ + 2-Methylcitrate in the cytosol. propanoyl-CoA:oxaloacetate C-propanoyltransferase (thioester-hydrolysing, 1-carboxyethyl-forming) (EC 2.3.3.5, 4.1.3.31), encoded by prpC [A3K91_RS06670].
- 2-Methylcitrate <-> H2O + cis-2-Methylaconitate in the cytosol. 2-Hydroxybutane-1,2,3-tricarboxylate hydro-lyase (EC 4.2.1.79), encoded by acnD [A3K91_RS06665].
- Methylisocitrate <-> H2O + cis-2-Methylaconitate in the cytosol. (2S,3R)-3-Hydroxybutane-1,2,3-tricarboxylate hydro-lyase (EC 4.2.1.99), encoded by acnB [A3K91_RS09350].
- Phosphate + Propionyl-CoA <-> CoA + Propionyl phosphate in the cytosol. propanoyl-CoA:phosphate propanoyltransferase (EC 2.3.1.-, 2.3.1.222, 2.3.1.8), encoded by pta [A3K91_RS01255].
- ATP + Propionate <-> ADP + Propionyl phosphate in the cytosol. ATP:propanoate phosphotransferase (EC 2.7.2.1, 2.7.2.15), encoded by A3K91_RS01260.
- ATP + CoA + Propionate <-> ADP + Phosphate + Propionyl-CoA in the cytosol. Propanoate:CoA ligase (ADP-forming) (EC 6.2.1.13), encoded by acs [A3K91_RS01180] and A3K91_RS07690.
- Methylisocitrate <-> Pyruvate + Succinate in the cytosol. (2S,3R)-3-hydroxybutane-1,2,3-tricarboxylate pyruvate-lyase (succinate-forming) (EC 4.1.3.30), encoded by prpB [A3K91_RS06675].
- PPi + Propionyladenylate -> ATP + Propionate in the cytosol. ATP:propanoate adenylyltransferase (EC 6.2.1.1, 6.2.1.17), encoded by acs [A3K91_RS01180].
- CoA + Propionyladenylate -> AMP + H+ + Propionyl-CoA in the cytosol. Propionyladenylate:CoA propionyltransferase (EC 6.2.1.1, 6.2.1.17), encoded by acs [A3K91_RS01180].
- CoA + 2-Oxobutyrate -> Formate + Propionyl-CoA in the cytosol. propanoyl-CoA:formate C-propanoyltransferase (EC 2.3.1.-, 2.3.1.54), no gene assigned.

Subsystem: Propanoate metabolism